Arginine and proline metabolism in Rahnella aquatilis HX2
Subsystem of EMBL GEMs Rahnella aquatilis HX2, a genome-scale metabolic model of Rahnella aquatilis HX2. It holds 43 reactions and 47 genes.
The model file names no subsystems; reactions are grouped by the subsystem or pathway that their identifiers have in BiGG, VMH, KEGG or MetaCyc, so a group may be only a fragment of its pathway.

1. Acetylornithine deacetylase, EC 3.5.1.16
   N2-Acetyl-L-ornithine + H2O -> Acetate + Ornithine  (cytosol)
   Genes: WP_013575728.1 or WP_015689656.1 or WP_041673179.1

2. Ornithine carbamoyltransferase, EC 2.1.3.3
   Carbamoyl phosphate + Ornithine <-> L-Citrulline + H+ + Phosphate  (cytosol)
   Genes: WP_013577162.1 or WP_013577167.1

3. Argininosuccinate synthase, EC 6.3.4.5
   L-Aspartate + ATP + L-Citrulline -> AMP + N(omega)-(L-Arginino)succinate + H+ + Diphosphate  (cytosol)
   Genes: WP_013577569.1 or WP_015689414.1

4. Argininosuccinate lyase, EC 4.3.2.1
   N(omega)-(L-Arginino)succinate <-> L-Arginine + Fumarate  (cytosol)
   Genes: WP_013577569.1 or WP_015689414.1 or WP_015689926.1

5. Arginine decarboxylase, EC 4.1.1.19
   L-Arginine + H+ -> Agmatine + CO2  (cytosol)
   Genes: WP_013576814.1

6. Arginine succinyltransferase, EC 2.3.1.109
   L-Arginine + Succinyl-CoA -> CoA + H+ + N2-Succinyl-L-arginine  (cytosol)
   Genes: WP_013575006.1

7. Succinylarginine dihydrolase, EC 3.5.3.23
   2 H+ + 2 H2O + N2-Succinyl-L-arginine -> CO2 + 2 Ammonium + N2-Succinyl-L-ornithine  (cytosol)
   Genes: WP_013575008.1 or WP_015689662.1

8. Succinylornithine transaminase, EC 2.6.1.81
   2-Oxoglutarate + N2-Succinyl-L-ornithine -> L-Glutamate + N2-Succinyl-L-glutamate 5-semialdehyde  (cytosol)
   Genes: WP_014411516.1 or WP_015689662.1

9. N-acetylglutamate synthase, EC 2.3.1.1
   Acetyl-CoA + L-Glutamate -> N-Acetyl-L-glutamate + CoA + H+  (cytosol)
   Genes: WP_013574171.1 or WP_013577647.1

10. Acetylglutamate kinase, EC 2.7.2.8
   N-Acetyl-L-glutamate + ATP -> N-Acetyl-L-glutamyl 5-phosphate + ADP  (cytosol)
   Genes: WP_013577570.1

11. N-acetyl-g-glutamyl-phosphate reductase, EC 1.2.1.38
   N-Acetyl-L-glutamate 5-semialdehyde + NADP+ + Phosphate <-> N-Acetyl-L-glutamyl 5-phosphate + H+ + NADPH  (cytosol)
   Genes: WP_015690596.1

12. Acetylornithine transaminase, EC 2.6.1.11
   N2-Acetyl-L-ornithine + 2-Oxoglutarate <-> N-Acetyl-L-glutamate 5-semialdehyde + L-Glutamate  (cytosol)
   Genes: WP_014411516.1 or WP_015689662.1 or WP_015689832.1

13. N-acetylornithine deacetylase
   N-Acetyl-L-glutamate 5-semialdehyde + H2O -> Acetate + L-Glutamate 5-semialdehyde  (cytosol)
   Genes: WP_013575728.1 or WP_041673179.1

14. L-glutamate 5-semialdehyde dehydratase (spontaneous)
   L-Glutamate 5-semialdehyde -> 1-Pyrroline-5-carboxylate + H+ + H2O  (cytosol)
   Genes: none (spontaneous)

15. 1-pyrroline-5-carboxylate dehydrogenase, EC 1.5.1.12
   1-Pyrroline-5-carboxylate + 2 H2O + NAD+ -> L-Glutamate + H+ + NADH  (cytosol)
   Genes: WP_015690036.1

16. Glutamate 5-kinase, EC 2.7.2.11
   ATP + L-Glutamate -> ADP + L-Glutamate 5-phosphate  (cytosol)
   Genes: WP_013574291.1

17. Glutamate-5-semialdehyde dehydrogenase, EC 1.2.1.41
   L-Glutamate 5-phosphate + H+ + NADPH -> L-Glutamate 5-semialdehyde + NADP+ + Phosphate  (cytosol)
   Genes: WP_013574292.1

18. 2-keto-4-methylthiobutyrate transamination, EC 2.6.1.5, 2.6.1.57
   L-Glutamate + 2-keto-4-methylthiobutyrate -> 2-Oxoglutarate + L-Methionine  (cytosol)
   Genes: WP_013577357.1 or WP_015689564.1

19. 4-aminobutyrate transaminase, EC 2.6.1.19
   4-Aminobutanoate + 2-Oxoglutarate -> L-Glutamate + Succinic semialdehyde  (cytosol)
   Genes: WP_013577997.1

20. Gamma-hydroxybutyrate dehydrogenase (NADH), EC 1.1.1.61
   H+ + NADH + Succinic semialdehyde <-> Gamma-hydroxybutyrate + NAD+  (cytosol)
   Genes: WP_013577354.1

21. Succinate-semialdehyde dehydrogenase (NAD), EC 1.2.1.24
   H2O + NAD+ + Succinic semialdehyde -> 2 H+ + NADH + Succinate  (cytosol)
   Genes: WP_013576357.1 or WP_013577279.1 or WP_014416632.1

22. Succinate-semialdehyde dehydrogenase (NADP), EC 1.2.1.79
   H2O + NADP+ + Succinic semialdehyde -> 2 H+ + NADPH + Succinate  (cytosol)
   Genes: WP_013576357.1 or WP_013577279.1 or WP_014416632.1

23. Ornithine transaminase, EC 2.6.1.13
   2-Oxoglutarate + Ornithine -> L-Glutamate + L-Glutamate 5-semialdehyde  (cytosol)
   Genes: WP_015689832.1

24. Putrescine Transaminase, EC 2.6.1.82
   2-Oxoglutarate + Putrescine -> 4-Aminobutanal + L-Glutamate  (cytosol)
   Genes: WP_015689832.1

25. Pyrroline-5-carboxylate reductase, EC 1.5.1.2
   1-Pyrroline-5-carboxylate + 2 H+ + NADPH -> NADP+ + L-Proline  (cytosol)
   Genes: WP_013576831.1 or WP_014416682.1

26. Proline dehydrogenase, EC 1.5.99.8
   FAD + L-Proline -> 1-Pyrroline-5-carboxylate + FADH2 + H+  (cytosol)
   Genes: WP_015690036.1

27. Pyrroline-5-carboxylate reductase(nadh), EC 1.5.99.8
   1-Pyrroline-5-carboxylate + 2 H+ + NADH -> NAD+ + L-Proline  (cytosol)
   Genes: WP_014416682.1

28. Succinylglutamic semialdehyde dehydrogenase, EC 1.2.1.71
   H2O + NAD+ + N2-Succinyl-L-glutamate 5-semialdehyde -> 2 H+ + NADH + N2-Succinyl-L-glutamate  (cytosol)
   Genes: WP_013575007.1

29. Succinylglutamate desuccinylase, EC 3.5.1.96
   H2O + N2-Succinyl-L-glutamate -> L-Glutamate + Succinate  (cytosol)
   Genes: WP_015689663.1

30. Ornithine cyclodeaminase, EC 4.3.1.12
   Ornithine -> Ammonium + L-Proline  (cytosol)
   Genes: WP_013575627.1

31. Ornithine Decarboxylase, EC 4.1.1.17
   H+ + Ornithine -> CO2 + Putrescine  (cytosol)
   Genes: WP_013576854.1

32. Spermidine synthase, EC 2.5.1.16
   S-Adenosylmethioninamine + Putrescine -> 5-Methylthioadenosine + H+ + Spermidine  (cytosol)
   Genes: WP_013576968.1

33. Methylthioadenosine nucleosidase, EC 3.2.2.9
   5-Methylthioadenosine + H2O -> 5-Methylthio-D-ribose + Adenine  (cytosol)
   Genes: WP_013576929.1

34. 5-methylthioribose kinase, EC 2.7.1.100
   5-Methylthio-D-ribose + ATP -> ADP + H+ + 5-Methylthio-5-deoxy-D-ribose 1-phosphate  (cytosol)
   Genes: WP_013574279.1

35. 5-methylthioribose-1-phosphate isomerase, EC 5.3.1.23
   5-Methylthio-5-deoxy-D-ribose 1-phosphate <-> 5-Methylthio-5-deoxy-D-ribulose 1-phosphate  (cytosol)
   Genes: WP_013574278.1

36. 5-Methylthio-5-deoxy-D-ribulose 1-phosphate dehydratase, EC 4.2.1.109
   5-Methylthio-5-deoxy-D-ribulose 1-phosphate -> H2O + 2,3-diketo-5-methylthio-1-phosphopentane  (cytosol)
   Genes: WP_013574275.1

37. 2,3-diketo-5-methylthio-1-phosphopentane degradation reaction
   3 H2O + 2 NAD+ + 2,3-diketo-5-methylthio-1-phosphopentane -> Formate + 4 H+ + 2 NADH + Phosphate + 2-keto-4-methylthiobutyrate  (cytosol)

38. Glutathionylspermidine synthetase, EC 6.3.1.8, 6.3.1.9
   ATP + Reduced glutathione + Spermidine -> ADP + Glutathionylspermidine + H+ + Phosphate  (cytosol)
   Genes: WP_013573961.1

39. Glutathionylspermidine amidase, EC 3.5.1.-, 3.5.1.78
   Glutathionylspermidine + H2O -> Reduced glutathione + Spermidine  (cytosol)
   Genes: WP_013573961.1

40. Adenosylmethionine decarboxylase, EC 4.1.1.50
   S-Adenosyl-L-methionine + H+ -> S-Adenosylmethioninamine + CO2  (cytosol)
   Genes: WP_013576969.1

41. Aminopeptidase (pro-gly)
   H2O + L-Prolinylglycine -> Glycine + L-Proline  (cytosol)
   Genes: WP_013574287.1 or WP_013574365.1 or WP_015689622.1 or WP_015690495.1

42. Arginine decarboxylase, EC 4.1.1.19
   L-Arginine + H+ -> Agmatine + CO2  (periplasm)
   Genes: WP_013576814.1

43. Carbamoyl-phosphate synthase (glutamine-hydrolysing), EC 6.3.5.5
   2 ATP + L-Glutamine + H2O + Bicarbonate -> 2 ADP + Carbamoyl phosphate + L-Glutamate + 2 H+ + Phosphate  (cytosol)
   Genes: WP_013577054.1 or WP_013577055.1 or (WP_013577054.1 and WP_013577055.1)

Genes: WP_013577997.1, WP_013577570.1, WP_013574171.1, WP_013577647.1, WP_013575728.1, WP_015689656.1, WP_041673179.1, WP_014411516.1, WP_015689662.1, WP_015689832.1, WP_013576969.1, WP_015690596.1, WP_013574287.1, WP_013574365.1, WP_015689622.1, WP_015690495.1, WP_013576814.1, WP_013577569.1, WP_015689414.1, WP_015689926.1, WP_013575006.1, WP_013577054.1, WP_013577055.1, WP_013574292.1, WP_013577354.1, WP_013574291.1, WP_013573961.1, WP_013574275.1, WP_013576929.1, WP_013574278.1, WP_013574279.1, WP_013577162.1, WP_013577167.1, WP_013575627.1, WP_013576854.1, WP_015690036.1, WP_013576831.1, WP_014416682.1, WP_013575008.1, WP_015689663.1, WP_013575007.1, WP_013576968.1, WP_013576357.1, WP_013577279.1, WP_014416632.1, WP_013577357.1, WP_015689564.1